Pathway: Nitrogen metabolism - Escherichia coli O152:H28 SE11 (commensal)
KEGG pathway ecy00910
Organism: Escherichia coli O152:H28 SE11 (commensal) (Prokaryotes > Bacteria > Enterobacteria > Escherichia)
Derived from the reference map by orthology, which does not show that the pathway is active here.
Class: Metabolism > Energy metabolism

The biological process of the nitrogen cycle is a complex interplay among many microorganisms catalyzing different reactions, where nitrogen is found in various oxidation states ranging from +5 in nitrate to -3 in ammonia. The core nitrogen cycle involves four reduction pathways and two oxidation pathways. Nitrogen fixation is the process of reducing atmospheric molecular nitrogen to ammonia, a biologically useful reduced form incorporated into amino acids and other vital compounds. The ability of fixing atmospheric nitrogen by the nitrogenase enzyme complex is present in restricted prokaryotes (diazotrophs). The other reduction pathways are assimilatory nitrate reduction and dissimilatory nitrate reduction both for conversion to ammonia, and denitrification. Denitrification is a respiration in which nitrate or nitrite is reduced as a terminal electron acceptor under low oxygen or anoxic conditions, producing gaseous nitrogen compounds (N2, NO and N2O) to the atmosphere. The two oxidation pathways are nitrification and anaerobic ammonium oxidation (anammox). Nitrification is the oxidation of ammonia (NH3) with oxygen into nitrite followed by the oxidation of nitrite into nitrate. The first step is performed by ammonia-oxidizing microorganisms (e.g., Nitrosomonas and Nitrosococcus) and the second step by nitrite-oxidizing microorganisms (e.g., Nitrobacter). Anammox is a biochemical process of oxidizing ammonium (NH4+) into dinitrogen gas (N2) using nitrite as an electron acceptor. It occurs in the anammoxosome, a membrane bound compartment inside the cytoplasm, of anammox bacteria (e.g., Planctomycetes).

## Dissimilatory nitrate reduction, nitrate => ammonia (module M00530, complete in this genome)
1) Nitrate => Nitrite. Nitrite + Acceptor + H2O <=> Nitrate + Reduced acceptor (R00798, EC 1.7.99.-). Catalysed by nitrate reductase / nitrite oxidoreductase, alpha subunit: ECSE_1278, ECSE_1557; nitrate reductase / nitrite oxidoreductase, beta subunit: ECSE_1279, ECSE_1556; nitrate reductase gamma subunit: ECSE_1281, ECSE_1554; nitrate reductase (cytochrome): ECSE_2474; nitrate reductase (cytochrome), electron transfer subunit: ECSE_2471. Alternatively: Nitrate + Hydroquinone <=> Nitrite + Quinone + H2O (R09497, EC 1.7.5.1). Catalysed by nitrate reductase / nitrite oxidoreductase, alpha subunit: ECSE_1278, ECSE_1557; nitrate reductase / nitrite oxidoreductase, beta subunit: ECSE_1279, ECSE_1556; nitrate reductase gamma subunit: ECSE_1281, ECSE_1554. Alternatively: 2 Ferrocytochrome + Nitrate <=> 2 Ferricytochrome + Nitrite + H2O (R03071, EC 1.9.6.1). Catalysed by nitrate reductase (cytochrome): ECSE_2474.
2) Nitrite => Ammonia. Ammonia + 3 NAD+ + 2 H2O <=> Nitrite + 3 NADH + 3 H+ (R00787, EC 1.7.1.15). Catalysed by nitrite reductase (NADH) large subunit: ECSE_3627; nitrite reductase (NADH) small subunit: ECSE_3628. Alternatively: Ammonia + 2 H2O + 6 Ferricytochrome c <=> Nitrite + 6 Ferrocytochrome c + 6 H+ (R05712, EC 1.7.2.2). Catalysed by nitrite reductase (cytochrome c-552): ECSE_4365.

## Further reactions
  Carbamoyl phosphate => Carbamate. ATP + Carbamate <=> ADP + Carbamoyl phosphate (R01395, EC 2.7.2.2). Catalysed by carbamate kinase: ECSE_0546, ECSE_0343, ECSE_3138.
  Ammonia => L-Glutamine. ATP + L-Glutamate + Ammonia <=> ADP + Orthophosphate + L-Glutamine (R00253, EC 6.3.1.2). Catalysed by glutamine synthetase: ECSE_4153.
  L-Glutamate <=> Ammonia. L-Glutamate + NADP+ + H2O <=> 2-Oxoglutarate + Ammonia + NADPH + H+ (R00248, EC 1.4.1.13, 1.4.1.4). Catalysed by glutamate dehydrogenase (NADP+): ECSE_1932; glutamate synthase (NADPH) large chain: ECSE_3497; glutamate synthase (NADPH) small chain: ECSE_3498.
  L-Glutamine => L-Glutamate. 2 L-Glutamate + NADP+ <=> L-Glutamine + 2-Oxoglutarate + NADPH + H+ (R00114, EC 1.4.1.13). Catalysed by glutamate synthase (NADPH) large chain: ECSE_3497; glutamate synthase (NADPH) small chain: ECSE_3498.
  CO2 => HCO3-. HCO3- + H+ <=> CO2 + H2O (R10092, EC 4.2.1.1). Catalysed by carbonic anhydrase: ECSE_0364, ECSE_0126.
  HCO3- + Cyanate => Carbamate. Cyanate + H+ + HCO3- <=> CO2 + Carbamate (R03546, EC 4.2.1.104). Catalysed by cyanate lyase: ECSE_0365.
  Hydroxylamine => Ammonia. Ammonia + NAD+ + H2O <=> Hydroxylamine + NADH + H+ (R00143, EC 1.7.99.1). Catalysed by hydroxylamine reductase: ECSE_0931.

## Other genes on the map
  ECSE_1558: nitrate extrusion protein [K02575]
  ECSE_1277: nitrite extrusion protein [K02575]

## Compounds on the reference map, across all species
Oxygen; CO2; Ammonia; L-Glutamate; Formate; L-Glutamine; Nitrite; Carbamoyl phosphate; Hydroxylamine; Nitrate; HCO3-; Formamide; Nitric oxide; Nitrogen; Nitrile; Nitrous oxide; Cyanate; Carbamate; Hydrazine; Nitroalkane

## Modules complete in this genome
  Dissimilatory nitrate reduction, nitrate => ammonia (M00530)

## Related pathways
  Arginine biosynthesis; Alanine, aspartate and glutamate metabolism; Cyanoamino acid metabolism; Glyoxylate and dicarboxylate metabolism; Methane metabolism; Other carbon fixation pathways
